AGORA2 Acinetobacter baumannii MSP4 16: Vitamin B12 metabolism
Organism: Acinetobacter baumannii MSP4 16
13 reactions and 8 genes.

1. Cobinamide adenyltransferase (CBIAT), EC 2.5.1.17
   ATP + Cobinamide + H+ <=> Adenosyl cobinamide + triphosphate(5-)  (cytosol)

2. Adenosyl cobinamide kinase (ADOCBIK), EC 2.7.1.156
   Adenosyl cobinamide + ATP => Adenosyl cobinamide phosphate + ADP + H+  (cytosol)
   Genes: G347_RS28960

3. Adenosyl cobinamide phosphate guanyltransferase (ACBIPGT), EC 2.7.1.156
   Adenosyl cobinamide phosphate + GTP + H+ => Adenosine-GDP-cobinamide + Diphosphate  (cytosol)
   Genes: 1278070.3.1945_35.peg

4. Adenosylcobalamin 5-phosphate synthase (ADOCBLS), EC 3.1.3.73
   Adenosine-GDP-cobinamide + N1-(alpha-D-ribosyl)-5,6-dimethylbenzimidazole => Adenosylcobalamin + GMP + H+  (cytosol)
   Genes: 1278070.3.1949_38.peg

5. Adenosyl cobinamide kinase (GTP) (ADOCBIK2), EC 2.7.1.156
   Adenosyl cobinamide + GTP => Adenosyl cobinamide phosphate + GDP + H+  (cytosol)
   Genes: G347_RS28960

6. Oxygen Independent coproporphyrinogen-III oxidase (CPPPGO2), EC 1.3.99.22
   2 S-Adenosyl-L-methionine + Coproporphyrinogen III => 2 CO2 + 2 5-Deoxyadenosine + 2 L-methionine + Protoporphyrinogen IX  (cytosol)

7. protoporphyrinogen oxidase (anaerobic) (PPPGO3), EC 1.3.3.4
   3 Fumarate + Protoporphyrinogen IX => Protoporphyrin + 3 Succinate  (cytosol)

8. cob(I)yrinic acid a,c-diamide adenosyltransferase (CYRDAAT), EC 2.5.1.17
   ATP + Cob(I)yrinate a,c diamide + H+ => Adenosyl cobyrinate diamide + triphosphate(5-)  (cytosol)
   Genes: 1278070.3.1360_30.peg

9. alpha-ribazole 5-phosphate phosphatase (RZ5PP), EC 3.1.3.-
   N1-(5-Phospho-alpha-D-ribosyl)-5,6-dimethylbenzimidazole + H2O => phosphate + N1-(alpha-D-ribosyl)-5,6-dimethylbenzimidazole  (cytosol)
   Genes: G347_RS28970

10. S adenosyl L methionine uroporphyrinogen III C methyltransferase (UPP3MT3)
   S-Adenosyl-L-methionine + Uroporphyrinogen III <=> S-Adenosyl-L-homocysteine + H+ + Precorrin 1  (cytosol)
   Genes: G347_RS30640

11. S adenosyl L methionine precorrin 1 C methyltransferase (P1CM)
   S-Adenosyl-L-methionine + Precorrin 1 <=> S-Adenosyl-L-homocysteine + dihydrosirohydrochlorin  (cytosol)
   Genes: G347_RS30640

12. sirohydrochlorin dehydrogenase (NAD) (SHCHD2), EC 1.3.1.76, 2.1.1.107
   dihydrosirohydrochlorin + NAD+ => H+ + NADH + sirohydrochlorin  (cytosol)
   Genes: 1278070.3.2277_1_2.peg or 1278070.3.2277_1_2.peg or 1278070.3.2307_1_2.peg or 1278070.3.2307_1_2.peg

13. sirohydrochlorin ferrochelatase (SHCHF), EC 2.1.1.107, 1.3.1.76, 4.99.1.4
   Fe2+ + sirohydrochlorin => 3 H+ + Siroheme  (cytosol)
   Genes: G347_RS30640